A KEGG organism pathway
Organism: Myxococcus landrumensis (Prokaryotes > Bacteria > Myxococcota > Myxococcus)
Derived from the reference map by orthology, which does not show that the pathway is active here.
Only part of this genome's gene assignments is listed here.

Reaction sequence 1
1. beta-D-Glucose 6-phosphate <=> D-Glucono-1,5-lactone 6-phosphate. beta-D-Glucose 6-phosphate + NADP+ <=> D-Glucono-1,5-lactone 6-phosphate + NADPH + H+ (R02736, EC 1.1.1.363, 1.1.1.49). Catalysed by glucose-6-phosphate 1-dehydrogenase: zwf (JY572_21510). Alternatively: beta-D-Glucose 6-phosphate + NAD+ <=> D-Glucono-1,5-lactone 6-phosphate + NADH + H+ (R10907, EC 1.1.1.363). Catalysed by glucose-6-phosphate 1-dehydrogenase: zwf.
2. D-Glucono-1,5-lactone 6-phosphate <=> 6-Phospho-D-gluconate. D-Glucono-1,5-lactone 6-phosphate + H2O <=> 6-Phospho-D-gluconate (R02035, EC 3.1.1.31). Catalysed by 6-phosphogluconolactonase: pgl (JY572_21515).
3. 6-Phospho-D-gluconate <=> D-Ribulose 5-phosphate. 6-Phospho-D-gluconate + NADP+ <=> D-Ribulose 5-phosphate + CO2 + NADPH + H+ (R01528, EC 1.1.1.44). Catalysed by 6-phosphogluconate dehydrogenase: gndA (JY572_21520). Alternatively: 6-Phospho-D-gluconate + NAD+ <=> D-Ribulose 5-phosphate + CO2 + NADH + H+ (R10221, EC 1.1.1.343). Catalysed by 6-phosphogluconate dehydrogenase: gndA.

Reaction sequence 2 (genes listed for only part of it)
1. Sulfate <=> Adenylyl sulfate. ATP + Sulfate <=> Diphosphate + Adenylyl sulfate (R00529, EC 2.7.7.4). Catalysed by sulfate adenylyltransferase subunit 2: cysD (JY572_04345), cysD (JY572_12955).
2. Adenylyl sulfate <=> 3'-Phosphoadenylyl sulfate. ATP + Adenylyl sulfate <=> ADP + 3'-Phosphoadenylyl sulfate (R00509, EC 2.7.1.25). Catalysed by adenylylsulfate kinase: cysC (JY572_04355), cysC (JY572_07300).
3. 3'-Phosphoadenylyl sulfate <=> Sulfite. Reaction R02021.
4. Sulfite <=> Hydrogen sulfide. Hydrogen sulfide + 3 NADP+ + 3 H2O <=> Sulfite + 3 NADPH + 3 H+ (R00858, EC 1.8.1.2). Catalysed by sulfite reductase (NADPH) hemoprotein beta-component: cysI (JY572_12970).

Reaction sequence 3 (genes listed for only part of it)
1. beta-D-Glucose 6-phosphate <=> D-Glucono-1,5-lactone 6-phosphate. Reaction R02736 (zwf), as in step 1 of reaction sequence 1. Alternatively: Reaction R10907 (zwf), as in step 1 of reaction sequence 1.
2. D-Glucono-1,5-lactone 6-phosphate <=> 6-Phospho-D-gluconate. Reaction R02035 (pgl), as in step 2 of reaction sequence 1.
3. 6-Phospho-D-gluconate <=> D-Ribulose 5-phosphate. Reaction R01528 (gndA), as in step 3 of reaction sequence 1. Alternatively: Reaction R10221 (gndA), as in step 3 of reaction sequence 1.
4. D-Ribulose 5-phosphate <=> D-Xylulose 5-phosphate. Reaction R01529.
5. From the product of step 3: D-Ribulose 5-phosphate <=> D-Ribose 5-phosphate. D-Ribose 5-phosphate <=> D-Ribulose 5-phosphate (R01056, EC 5.3.1.6). Catalysed by ribose 5-phosphate isomerase A: rpiA (JY572_36650); ribose 5-phosphate isomerase B: rpiB (JY572_00500).
6. D-Ribose 5-phosphate + D-Xylulose 5-phosphate <=> Sedoheptulose 7-phosphate + D-Glyceraldehyde 3-phosphate. Reaction R01641.
7. Sedoheptulose 7-phosphate + D-Glyceraldehyde 3-phosphate <=> D-Erythrose 4-phosphate + D-Fructose 6-phosphate (R08575, EC 2.2.1.2). Catalysed by transaldolase: tal (JY572_32975), fsa (JY572_34290).
8. D-Erythrose 4-phosphate + D-Xylulose 5-phosphate <=> D-Fructose 6-phosphate + D-Glyceraldehyde 3-phosphate. Reaction R01067.
9. D-Fructose 6-phosphate <=> alpha-D-Glucose 6-phosphate. Reaction R13199.
10. alpha-D-Glucose 6-phosphate <=> beta-D-Glucose 6-phosphate. Reaction R02739.

Further reactions
Acetyl-CoA <=> Malonyl-CoA. ATP + Acetyl-CoA + HCO3- <=> ADP + Orthophosphate + Malonyl-CoA (R00742, EC 6.4.1.2). Catalysed by acetyl-CoA carboxylase, biotin carboxylase subunit: JY572_36085; acetyl-CoA carboxylase carboxyl transferase subunit beta: JY572_10885.
Succinate <=> Fumarate. Quinone + Succinate <=> Hydroquinone + Fumarate (R02164, EC 1.3.5.1). Catalysed by succinate dehydrogenase flavoprotein subunit: sdhA (JY572_04625); succinate dehydrogenase iron-sulfur subunit: sdhB (JY572_04630).
Fumarate <=> (S)-Malate. (S)-Malate <=> Fumarate + H2O (R01082, EC 4.2.1.2). Catalysed by fumarate hydratase, class II: fumC (JY572_32145).
Acetoacetyl-CoA <=> Acetyl-CoA. 2 Acetyl-CoA <=> CoA + Acetoacetyl-CoA (R00238, EC 2.3.1.9). Catalysed by acetyl-CoA C-acetyltransferase: JY572_36375.
Oxaloacetate <=> (S)-Malate. (S)-Malate + NAD+ <=> Oxaloacetate + NADH + H+ (R00342, EC 1.1.1.37). Catalysed by malate dehydrogenase: mdh (JY572_04620).
Succinate <=> Succinyl-CoA. ATP + Succinate + CoA <=> ADP + Orthophosphate + Succinyl-CoA (R00405, EC 6.2.1.5). Catalysed by succinyl-CoA synthetase alpha subunit: sucD (JY572_04640); succinyl-CoA synthetase beta subunit: sucC (JY572_04635).
2-Oxoglutarate <=> Isocitrate. Isocitrate + NADP+ <=> 2-Oxoglutarate + CO2 + NADPH + H+ (R00267, EC 1.1.1.42). Catalysed by isocitrate dehydrogenase: icd (JY572_04615).
Isocitrate <=> cis-Aconitate. Isocitrate <=> cis-Aconitate + H2O (R01900, EC 4.2.1.3). Catalysed by aconitate hydratase A / 2-methylisocitrate dehydratase: acnA (JY572_19445).
cis-Aconitate <=> Citrate. Citrate <=> cis-Aconitate + H2O (R01325, EC 4.2.1.3). Catalysed by aconitate hydratase A / 2-methylisocitrate dehydratase: acnA.
Isocitrate <=> Oxalosuccinate. Isocitrate + NADP+ <=> Oxalosuccinate + NADPH + H+ (R01899, EC 1.1.1.42). Catalysed by isocitrate dehydrogenase: icd.
Oxalosuccinate <=> 2-Oxoglutarate. Oxalosuccinate <=> 2-Oxoglutarate + CO2 (R00268, EC 1.1.1.42). Catalysed by isocitrate dehydrogenase: icd.
2-Oxoglutarate <=> L-Glutamate. L-Glutamate + NADP+ + H2O <=> 2-Oxoglutarate + Ammonia + NADPH + H+ (R00248, EC 1.4.1.13). Catalysed by glutamate synthase (NADPH) large chain: gltB (JY572_06745).
3-Phospho-D-glyceroyl phosphate <=> D-Glyceraldehyde 3-phosphate. D-Glyceraldehyde 3-phosphate + Orthophosphate + NAD+ <=> 3-Phospho-D-glyceroyl phosphate + NADH + H+ (R01061, EC 1.2.1.12). Catalysed by glyceraldehyde 3-phosphate dehydrogenase (phosphorylating): gap (JY572_10255).
D-Glycerate <=> 2-Phospho-D-glycerate. D-Glycerate + ATP <=> 2-Phospho-D-glycerate + ADP (R08572, EC 2.7.1.165). Catalysed by glycerate 2-kinase: JY572_36190.
2-Phospho-D-glycerate <=> Phosphoenolpyruvate. 2-Phospho-D-glycerate <=> Phosphoenolpyruvate + H2O (R00658, EC 4.2.1.11). Catalysed by enolase 1/2/3: eno (JY572_01720).
10-Formyltetrahydrofolate <=> 5,10-Methenyltetrahydrofolate. 5,10-Methenyltetrahydrofolate + H2O <=> 10-Formyltetrahydrofolate + H+ (R01655, EC 3.5.4.9). Catalysed by methylenetetrahydrofolate dehydrogenase (NADP+) / methenyltetrahydrofolate cyclohydrolase: folD (JY572_01770), folD (JY572_09185).
5,10-Methenyltetrahydrofolate <=> 5,10-Methylenetetrahydrofolate. 5,10-Methylenetetrahydrofolate + NADP+ <=> 5,10-Methenyltetrahydrofolate + NADPH (R01220, EC 1.5.1.5). Catalysed by methylenetetrahydrofolate dehydrogenase (NADP+) / methenyltetrahydrofolate cyclohydrolase: folD.
5,10-Methylenetetrahydrofolate <=> 5-Methyltetrahydrofolate. 5-Methyltetrahydrofolate + NAD+ <=> 5,10-Methylenetetrahydrofolate + NADH + H+ (R07168, EC 1.5.1.54). Catalysed by methylenetetrahydrofolate reductase (NADH): metF (JY572_09145).
(2R)-3-Sulfolactate <=> 3-Sulfopyruvate. (2R)-3-Sulfolactate + NAD+ <=> 3-Sulfopyruvate + NADH + H+ (R07136, EC 1.1.1.37). Catalysed by malate dehydrogenase: mdh.
L-Aspartate <=> 4-Phospho-L-aspartate. ATP + L-Aspartate <=> ADP + 4-Phospho-L-aspartate (R00480, EC 2.7.2.4). Catalysed by bifunctional aspartokinase / homoserine dehydrogenase 1: thrA (JY572_13245), thrA (JY572_21395).
D-Fructose 6-phosphate <=> D-Fructose 1,6-bisphosphate. ATP + D-Fructose 6-phosphate <=> ADP + D-Fructose 1,6-bisphosphate (R00756, EC 2.7.1.11). Catalysed by ATP-dependent phosphofructokinase / diphosphate-dependent phosphofructokinase: JY572_07090.
Nitrite <=> Ammonia. Ammonia + 2 H2O + 6 Ferricytochrome c <=> Nitrite + 6 Ferrocytochrome c + 6 H+ (R05712, EC 1.7.2.2). Catalysed by cytochrome c nitrite reductase small subunit: nrfH (JY572_38310).
Thiosulfate <=> Sulfate. Thiosulfate + 5 H2O + 8 Ferricytochrome c <=> 2 Sulfate + 8 Ferrocytochrome c + 10 H+ (R10151). Catalysed by S-sulfosulfanyl-L-cysteine sulfohydrolase: JY572_22725.
(Z)-But-2-ene-1,2,3-tricarboxylate <=> (2S,3R)-3-Hydroxybutane-1,2,3-tricarboxylate. (2S,3R)-3-Hydroxybutane-1,2,3-tricarboxylate <=> (Z)-But-2-ene-1,2,3-tricarboxylate + H2O (R04425, EC 4.2.1.99). Catalysed by aconitate hydratase A / 2-methylisocitrate dehydratase: acnA.
Glycolate <=> Glyoxylate. Glycolate + Oxygen <=> Glyoxylate + Hydrogen peroxide (R00475, EC 1.1.3.15). Catalysed by glycolate dehydrogenase FAD-linked subunit: JY572_09585, JY572_26905.
Glycolate <=> Glyoxylate. Glycolate + Acceptor <=> Glyoxylate + Reduced acceptor (R00476, EC 1.1.99.14). Catalysed by glycolate dehydrogenase FAD-linked subunit: JY572_09585, JY572_26905.
(S)-Malate <=> Glyoxylate. (S)-Malate + CoA <=> Acetyl-CoA + H2O + Glyoxylate (R00472, EC 2.3.3.9). Catalysed by malate synthase: aceB (JY572_32135).
Pyruvate <=> Phosphoenolpyruvate. ATP + Pyruvate <=> ADP + Phosphoenolpyruvate (R00200, EC 2.7.1.40). Catalysed by pyruvate kinase: pyk (JY572_04495), pyk (JY572_32695).
Pyruvate <=> Acetyl-CoA. Pyruvate + CoA + NAD+ <=> Acetyl-CoA + CO2 + NADH + H+ (R00209, EC 1.2.1.104). Catalysed by pyruvate dehydrogenase E1 component subunit alpha: pdhA (JY572_11100); dihydrolipoyl dehydrogenase: lpdA (JY572_07970).
Oxaloacetate <=> Phosphoenolpyruvate. GTP + Oxaloacetate <=> GDP + Phosphoenolpyruvate + CO2 (R00431, EC 4.1.1.32). Catalysed by phosphoenolpyruvate carboxykinase (GTP): JY572_19920.
Oxaloacetate <=> Phosphoenolpyruvate. ITP + Oxaloacetate <=> IDP + Phosphoenolpyruvate + CO2 (R00726, EC 4.1.1.32). Catalysed by phosphoenolpyruvate carboxykinase (GTP): JY572_19920.
L-Glutamate <=> L-Glutamine. 2 L-Glutamate + NADP+ <=> L-Glutamine + 2-Oxoglutarate + NADPH + H+ (R00114, EC 1.4.1.13). Catalysed by glutamate synthase (NADPH) large chain: gltB.
2-Oxoglutarate <=> Succinyl-CoA. 2-Oxoglutarate + CoA + NAD+ <=> Succinyl-CoA + CO2 + NADH + H+ (R08549, EC 1.2.1.105). Catalysed by 2-oxoglutarate dehydrogenase E1 component: JY572_33805; dihydrolipoyl dehydrogenase: lpdA; 2-oxoglutarate dehydrogenase E2 component (dihydrolipoamide succinyltransferase): odhB (JY572_33800).
4-Aminobutanoate <=> Succinate semialdehyde. 4-Aminobutanoate + 2-Oxoglutarate <=> Succinate semialdehyde + L-Glutamate (R01648, EC 2.6.1.19). Catalysed by 4-aminobutyrate aminotransferase: JY572_16795.
L-Glutamate <=> L-Glutamyl-tRNA(Glu). tRNA(Glu) + L-Glutamate + ATP <=> L-Glutamyl-tRNA(Glu) + Diphosphate + AMP (R05578, EC 6.1.1.17). Catalysed by glutamyl-tRNA synthetase: JY572_11045, gluQRS (JY572_19890).
(S)-4-Amino-5-oxopentanoate <=> 5-Aminolevulinate. 5-Aminolevulinate <=> (S)-4-Amino-5-oxopentanoate (R02272, EC 5.4.3.8). Catalysed by glutamate-1-semialdehyde 2,1-aminomutase: hemL (JY572_24520).
5-Aminolevulinate <=> Porphobilinogen. 2 5-Aminolevulinate <=> Porphobilinogen + 2 H2O (R00036, EC 4.2.1.24). Catalysed by porphobilinogen synthase: hemB (JY572_07505).
Porphobilinogen <=> Hydroxymethylbilane. 4 Porphobilinogen + H2O <=> Hydroxymethylbilane + 4 Ammonia (R00084, EC 2.5.1.61). Catalysed by hydroxymethylbilane synthase: hemC (JY572_11175).
Uroporphyrinogen III <=> Precorrin 2. 2 S-Adenosyl-L-methionine + Uroporphyrinogen III <=> 2 S-Adenosyl-L-homocysteine + Precorrin 2 (R03194, EC 2.1.1.107). Catalysed by uroporphyrin-III C-methyltransferase: cobA (JY572_12950).
Isocitrate <=> Glyoxylate. Isocitrate <=> Succinate + Glyoxylate (R00479, EC 4.1.3.1). Catalysed by isocitrate/methylisocitrate lyase: aceA (JY572_32130).
Isocitrate <=> 2-Oxoglutarate. Isocitrate + NAD+ <=> 2-Oxoglutarate + CO2 + NADH + H+ (R00709, EC 1.1.1.41). Catalysed by isocitrate dehydrogenase (NAD+): JY572_32505.
3-Phospho-D-glycerate <=> 3-Phosphonooxypyruvate. 3-Phospho-D-glycerate + NAD+ <=> 3-Phosphonooxypyruvate + NADH + H+ (R01513, EC 1.1.1.95). Catalysed by D-3-phosphoglycerate dehydrogenase / 2-oxoglutarate reductase: serA (JY572_32410).
D-Fructose 6-phosphate <=> D-Fructose 1,6-bisphosphate. Diphosphate + D-Fructose 6-phosphate <=> Orthophosphate + D-Fructose 1,6-bisphosphate (R00764, EC 2.7.1.90). Catalysed by ATP-dependent phosphofructokinase / diphosphate-dependent phosphofructokinase: JY572_07090.
D-Ribose 5-phosphate <=> 5-Phospho-alpha-D-ribose 1-diphosphate. ATP + D-Ribose 5-phosphate <=> AMP + 5-Phospho-alpha-D-ribose 1-diphosphate (R01049, EC 2.7.6.1). Catalysed by ribose-phosphate pyrophosphokinase: JY572_28605, JY572_39465.
L-Serine <=> O-Acetyl-L-serine. L-Serine + Acetyl-CoA <=> O-Acetyl-L-serine + CoA (R00586, EC 2.3.1.30). Catalysed by serine O-acetyltransferase: JY572_17925, JY572_26950, JY572_35040.
2-Phospho-D-glycerate <=> 3-Phospho-D-glycerate (R01518, EC 5.4.2.11). Catalysed by 2,3-bisphosphoglycerate-dependent phosphoglycerate mutase: JY572_36445.
4-Maleylacetoacetate <=> 4-Fumarylacetoacetate (R03181, EC 5.2.1.2). Catalysed by maleylacetoacetate isomerase: maiA (JY572_32450).
3,4-Dihydroxybenzoate <=> 3-Carboxy-cis,cis-muconate. 3,4-Dihydroxybenzoate + Oxygen <=> 3-Carboxy-cis,cis-muconate (R01631, EC 1.13.11.3). Catalysed by protocatechuate 3,4-dioxygenase, alpha subunit: JY572_31575.
S-Formylglutathione <=> Formate. S-Formylglutathione + H2O <=> Formate + Glutathione (R00527, EC 3.1.2.12). Catalysed by S-formylglutathione hydrolase: fghA (JY572_07905).
D-Gluconic acid <=> 2-Keto-D-gluconic acid. D-Gluconic acid + FAD <=> 2-Keto-D-gluconic acid + FADH2 (R01741, EC 1.1.99.3). Catalysed by gluconate 2-dehydrogenase gamma chain: JY572_19625.
Acrylic acid <=> Propenoyl-CoA. Acetyl-CoA + Acrylic acid <=> Acetate + Propenoyl-CoA (R05509, EC 2.8.3.12). Catalysed by glutaconate CoA-transferase, subunit B: JY572_08160.
3'-Phosphoadenylyl sulfate <=> Adenylyl sulfate. 3'-Phosphoadenylyl sulfate + H2O <=> Adenylyl sulfate + Orthophosphate (R00508, EC 3.1.3.7). Catalysed by 3'(2'), 5'-bisphosphate nucleotidase: JY572_12635.
D-Glucose 1-phosphate <=> UDP-glucose. UTP + D-Glucose 1-phosphate <=> Diphosphate + UDP-glucose (R00289, EC 2.7.7.9). Catalysed by UTP--glucose-1-phosphate uridylyltransferase: galU (JY572_19145).
O-Phospho-L-serine <=> L-Serine. O-Phospho-L-serine + H2O <=> L-Serine + Orthophosphate (R00582, EC 3.1.3.3). Catalysed by phosphoserine phosphatase: serB (JY572_20875).
Benzoyl phosphate <=> Benzoate. Benzoyl phosphate + H2O <=> Benzoate + Orthophosphate (R01421, EC 3.6.1.7). Catalysed by acylphosphatase: JY572_35860.
Cholesterol <=> Cholest-4-en-3-one. Cholesterol + Oxygen <=> Cholest-4-en-3-one + Hydrogen peroxide (R01459, EC 1.1.3.6). Catalysed by cholesterol oxidase: JY572_38995.
Cholest-4-en-3-one <=> Delta4-Dafachronic acid. Cholest-4-en-3-one + 6 Reduced ferredoxin + 6 H+ + 3 Oxygen <=> Delta4-Dafachronic acid + 6 Oxidized ferredoxin + 4 H2O (R11357, EC 1.14.15.29). Catalysed by cholest-4-en-3-one 26-monooxygenase: JY572_02560.
Pyridoxamine <=> Pyridoxal. Pyridoxamine + H2O + Oxygen <=> Pyridoxal + Ammonia + Hydrogen peroxide (R01710, EC 1.4.3.5). Catalysed by pyridoxamine 5'-phosphate oxidase: pdxH (JY572_19835).
Pyridoxine <=> Pyridoxal. Pyridoxine + Oxygen <=> Pyridoxal + Hydrogen peroxide (R01711, EC 1.4.3.5). Catalysed by pyridoxamine 5'-phosphate oxidase: pdxH.
O-Phospho-L-homoserine <=> L-Threonine. O-Phospho-L-homoserine + H2O <=> L-Threonine + Orthophosphate (R01466, EC 4.2.3.1). Catalysed by threonine synthase: thrC (JY572_04125).
L-Threonine <=> Glycine. L-Threonine <=> Glycine + Acetaldehyde (R00751, EC 4.1.2.48). Catalysed by threonine aldolase: ltaE (JY572_19095).
L-Homoserine <=> L-Aspartate 4-semialdehyde. L-Homoserine + NAD+ <=> L-Aspartate 4-semialdehyde + NADH + H+ (R01773, EC 1.1.1.3). Catalysed by bifunctional aspartokinase / homoserine dehydrogenase 1: thrA.
L-Homoserine <=> L-Aspartate 4-semialdehyde. L-Homoserine + NADP+ <=> L-Aspartate 4-semialdehyde + NADPH + H+ (R01775, EC 1.1.1.3). Catalysed by bifunctional aspartokinase / homoserine dehydrogenase 1: thrA.
4-Hydroxyphenylacetate <=> 3,4-Dihydroxyphenylacetate. 4-Hydroxyphenylacetate + Oxygen + NADH + H+ <=> 3,4-Dihydroxyphenylacetate + NAD+ + H2O (R02698, EC 1.14.14.9). Catalysed by anthranilate 3-monooxygenase (FAD) / 4-hydroxyphenylacetate 3-monooxygenase: JY572_02720.
meso-2,6-Diaminoheptanedioate <=> L-Lysine. meso-2,6-Diaminoheptanedioate <=> L-Lysine + CO2 (R00451, EC 4.1.1.20). Catalysed by diaminopimelate decarboxylase: JY572_00255, lysA (JY572_34255).
D-Allose 6-phosphate <=> D-Allulose 6-phosphate (R09030, EC 5.3.1.6). Catalysed by ribose 5-phosphate isomerase B: rpiB.
Geranoyl-CoA <=> 3-(4-Methylpent-3-en-1-yl)pent-2-enedioyl-CoA. ATP + Geranoyl-CoA + HCO3- <=> ADP + Orthophosphate + 3-(4-Methylpent-3-en-1-yl)pent-2-enedioyl-CoA (R03494, EC 6.4.1.5). Catalysed by geranyl-CoA carboxylase beta subunit: JY572_26230.
O-Phospho-L-serine <=> 3-Phosphonooxypyruvate. O-Phospho-L-serine + 2-Oxoglutarate <=> 3-Phosphonooxypyruvate + L-Glutamate (R04173, EC 2.6.1.52). Catalysed by phosphoserine aminotransferase: serC (JY572_40080).
2,3,4,5-Tetrahydrodipicolinate <=> N-Succinyl-2-L-amino-6-oxoheptanedioate. Succinyl-CoA + 2,3,4,5-Tetrahydrodipicolinate + H2O <=> CoA + N-Succinyl-2-L-amino-6-oxoheptanedioate (R04365, EC 2.3.1.117). Catalysed by 2,3,4,5-tetrahydropyridine-2,6-dicarboxylate N-succinyltransferase: JY572_30375.
Citronellyl-CoA <=> Geranoyl-CoA. Citronellyl-CoA + Acceptor <=> Geranoyl-CoA + Reduced acceptor (R08089, EC 1.3.99.-). Catalysed by citronellyl-CoA dehydrogenase: JY572_09520.

Name of this pathway: Microbial metabolism in diverse environments - Myxococcus landrumensis
KEGG pathway mlan01120
Class: Pathway map

Modules complete in this genome
Pentose phosphate pathway, oxidative phase, glucose-6P => ribulose-5P (M00006)
Pentose phosphate pathway, non-oxidative phase, fructose-6P => ribose-5P (M00007)
Assimilatory sulfate reduction, sulfate => H2S (M00176)
